Automatically generated from KEGG database (SysBioChalmers/RAVEN): Reactions with no subsystem (part 15 of 18)
Organism: an organism or community that the file does not name
4192 reactions.

- Isopentenyldiphosphate + ditrans,tetracis-Heptaprenyl diphosphate <-> PPi + ditrans,pentacis-Octaprenyl diphosphate. ditrans,tetracis-heptaprenyl-diphosphate:isopentenyl-diphosphate heptaprenylcistransferase (EC 2.5.1.-), no gene assigned.
- Isopentenyldiphosphate + ditrans,pentacis-Octaprenyl diphosphate <-> PPi + ditrans,hexacis-Nonaprenyl diphosphate. ditrans,pentacis-octaprenyl-diphosphate:isopentenyl-diphosphate octaprenylcistransferase (EC 2.5.1.-), no gene assigned.
- Isopentenyldiphosphate + ditrans,hexacis-Nonaprenyl diphosphate <-> PPi + all trans Decaprenyl diphosphate. ditrans,hexacis-nonaprenyl-diphosphate:isopentenyl-diphosphate nonaprenylcistransferase (EC 2.5.1.-), no gene assigned.
- Isopentenyldiphosphate + all trans Decaprenyl diphosphate <-> PPi + Bactoprenyl diphosphate. di-trans,poly-cis-decaprenyl-diphosphate:isopentenyl-diphosphate undecaprenylcistransferase (EC 2.5.1.-), no gene assigned.
- (GlcNAc)1(MurNAc)1(D-Ala-D-Ala-A2pm-gamma-D-Glu-Ala)1(PP-Und)1 + (GlcNAc)1(MurNAc)1(*)1(D-Ala-D-Ala-A2pm-gamma-D-Glu-Ala)1(PP-Und)1 [nucleus] <-> Bactoprenyl diphosphate + G10557(n+1). R06177 (EC 2.4.99.28), no gene assigned. With undefined stoichiometry reaction
- (GlcNAc)1(MurNAc)1(D-Ala-D-Ala-Lys-gamma-D-Glu-Ala)1(PP-Und)1 + (GlcNAc)1(MurNAc)1(*)1(D-Ala-D-Ala-Lys-gamma-D-Glu-Ala)1(PP-Und)1 [nucleus] <-> Bactoprenyl diphosphate + G10554(n+1). R06179 (EC 2.4.99.28), no gene assigned. With undefined stoichiometry reaction
- Isopentenyldiphosphate + all-trans-Hexaprenyl diphosphate <-> PPi + all-trans-Heptaprenyl diphosphate. trans-hexaprenyltranstransferase (EC 2.5.1.-), no gene assigned.
- all-trans-Heptaprenyl diphosphate <-> PPi + (R)-tetraprenyl-beta-curcumene. all-trans-heptaprenyl-diphosphate diphosphate-lyase (cyclizing, tetraprenyl-beta-curcumene-forming) (EC 4.2.3.130), no gene assigned.
- (1R,2R,4aS,4bR,6aS,10aS,10bR,12aS)-2,4b,7,7,10a,12a-Hexamethyl-1-[(3R)-3-(4-methylcyclohexa-1,4-dien-1-yl)butyl]octadecahydrochrysen-2-ol <-> H2O + (R)-tetraprenyl-beta-curcumene. R10269 (EC 4.2.1.137), no gene assigned.
- all-trans-Heptaprenyl diphosphate <-> PPi + C21718. all-trans-heptaprenyl-diphosphate diphosphate-lyase (beta-heptaprene-forming) (EC 4.2.3.188), no gene assigned.
- Isopentenyldiphosphate + pendp <-> PPi + all-trans-Hexaprenyl diphosphate. PPTT (EC 2.5.1.-), no gene assigned.
- all-trans-Hexaprenyl diphosphate <-> PPi + C21717. all-trans-hexaprenyl-diphosphate diphosphate-lyase (beta-hexaprene-forming) (EC 4.2.3.188), no gene assigned.
- H2O + all-trans-Hexaprenyl diphosphate <-> PPi + C22838. pentaprenyl-diphosphate diphosphate-lyase [cyclizing, colleterpenol-forming] (EC 4.2.3.213), no gene assigned.
- all-trans-Hexaprenyl diphosphate <-> PPi + C22894. pentaprenyl-diphosphate diphosphate-lyase [cyclizing, talaropentaene-forming] (EC 4.2.3.220), no gene assigned.
- all-trans-Hexaprenyl diphosphate <-> PPi + C22895. pentaprenyl-diphosphate diphosphate-lyase [cyclizing, macrophomene-forming] (EC 4.2.3.221), no gene assigned.
- 5 Isopentenyldiphosphate + DMAPP <-> 5 PPi + all-trans-Hexaprenyl diphosphate. prenyl-diphosphate:3-methylbut-3-en-1-yl-diphosphate transferase (adding 5 units of 3-methylbut-3-en-1-yl) (EC 2.5.1.158), no gene assigned.
- Isopentenyldiphosphate + Farnesylfarnesylgeraniol <-> PPi + Solanesyl diphosphate. (E)-octaprenyl-diphosphate:isopentenyl-diphosphate octaprenyltranstransferase (EC 2.5.1.-), no gene assigned.
- Isopentenyldiphosphate + Solanesyl diphosphate <-> PPi + (2E,6E,10E,14E,18E,22E,26E,30E,34E)-3,7,11,15,19,23,27,31,35,39-decamethyltetraconta-2,6,10,14,18,22,26,30,34,38-decaen-1-yl diphosphate. (E)-nonaprenyl-diphosphate:isopentenyl-diphosphate nonaprenyltranstransferase; (EC 2.5.1.-), no gene assigned.
- Isopentenyldiphosphate + poly-cis-Polyprenyl diphosphate <-> PPi + poly-cis-Polyprenyl diphosphate longer by one C5 unit. poly-cis-polyprenyl-diphosphate:isopentenyl-diphosphate polyprenyl-cis-transferase (EC 2.5.1.20), no gene assigned.
- H2O + Isopentenyldiphosphate <-> Phosphate + Isopentenyl phosphate. 3-methylbut-3-en-1-yl diphosphate phosphohydrolase (EC 3.6.1.76), no gene assigned.
- 2-Inosose <-> H2O + D-2,3-Diketo 4-deoxy-epi-inositol. R05659, no gene assigned.
- NAD + Sulcatol <-> NADH + H+ + Sulcatone. sulcatol:NAD+ oxidoreductase (EC 1.1.1.260), no gene assigned.
- NADP + 1,5-Anhydroglucitol <-> NADPH + H+ + 1,5-Anhydro-D-fructose. 1,5-anhydro-D-glucitol:NADP oxidoreductase (EC 1.1.1.263), no gene assigned.
- NADP + 1,5-Anhydro-D-mannitol <-> NADPH + H+ + 1,5-Anhydro-D-fructose. 1,5-anhydro-D-mannitol:NADP+ oxidoreductase (EC 1.1.1.292), no gene assigned.
- 1,5-Anhydro-D-fructose <-> H2O + (6S)-4-hydroxy-6-(hydroxymethyl)-2H-pyran-3(6H)-one. 1,5-anhydro-D-fructose hydro-lyase (ascopyrone-M-forming) (EC 4.2.1.110, 4.2.1.111), no gene assigned.
- (6S)-4-hydroxy-6-(hydroxymethyl)-2H-pyran-3(6H)-one <-> 2-Hydroxy-2-(hydroxymethyl)-2H-pyran-3(6H)-one. R09695 (EC 4.2.1.110), no gene assigned.
- 1,5-Anhydro-D-fructose <-> H2O + 2-Hydroxy-2-(hydroxymethyl)-2H-pyran-3(6H)-one. 1,5-anhydro-D-fructose hydro-lyase (microthecin-forming) (EC 4.2.1.110), no gene assigned.
- (6S)-4-hydroxy-6-(hydroxymethyl)-2H-pyran-3(6H)-one <-> (2S)-5-hydroxy-2-(hydroxymethyl)-2,3-dihydro-4H-pyran-4-one. 1,5-anhydro-4-deoxy-D-glycero-hex-3-en-2-ulose Delta3-Delta1-isomerase (EC 5.3.2.7), no gene assigned.
- NADP + (S)-3-Sulfolactate <-> NADPH + H+ + 3-Sulfopyruvate. (R)-2-Hydroxyacid:NADP+ oxidoreductase, no gene assigned.
- NADH + H+ + 3-Sulfopyruvate <-> NAD + 3-Sulfolactate. 3-sulfolactate:NAD+ oxidoreductase, no gene assigned.
- NADH + O2 + H+ + Propene <-> H2O + NAD + (R)-1,2-Epoxypropane. alkene,NADH:oxygen oxidoreductase (EC 1.14.13.69), no gene assigned.
- 2-(R)-Hydroxypropyl-CoM <-> CoM + (R)-1,2-Epoxypropane. (R)-2-hydroxypropyl-CoM:2-mercaptoethanesulfonate lyase (epoxyalkane-ring-forming) (EC 4.4.1.23), no gene assigned.
- 2-(S)-Hydroxypropyl-CoM <-> CoM + (S)-1,2-Epoxypropane. (S)-2-hydroxypropyl-CoM:2-mercaptoethanesulfonate lyase (epoxyalkane-ring-forming) (EC 4.4.1.23), no gene assigned.
- NADH + O2 + H+ + Propene <-> H2O + NAD + (S)-1,2-Epoxypropane. alkene,NADH:oxygen oxidoreductase (EC 1.14.13.69), no gene assigned.
- NADPH + O2 + H+ + 7-O-Methylluteone <-> H2O + NADP + Dihydrofurano derivative. 7-O-methylluteone:O2 oxidoreductase (EC 1.14.99.34), no gene assigned.
- H2O + NAD + Phosphonate <-> NADH + Phosphate + H+. phosphonate:NAD+ oxidoreductase (EC 1.20.1.1), no gene assigned.
- O2 + p-hydroxyphenylpyruvate <-> CO2 + 4-Hydroxymandelate. 4-hydroxyphenylpyruvate:oxygen oxidoreductase (decarboxylating) (EC 1.13.11.46), no gene assigned.
- H2O + 5-PP-InsP5 <-> Phosphate + Phytate. 5-diphosphoinositol pentakisphosphate diphosphohydrolase (EC 3.6.1.52), no gene assigned.
- H2O + Phytate <-> Phosphate + myo-Inositol 1,2,3,4,6-pentakisphosphate. myo-inositol-hexakisphosphate 5-phosphohydrolase (EC 3.1.3.72), no gene assigned.
- H2O + Cutin <-> Cutin monomer. cutin hydrolase (EC 3.1.1.74), no gene assigned.
- NAD + 4-(Phosphonooxy)-threonine <-> NADH + CO2 + H+ + 3-Amino-2-oxopropyl phosphate. 4-(phosphonooxy)threonine:NAD oxidoreductase (EC 1.1.1.262), no gene assigned.
- H2O + 16-Methoxytabersonine <-> 16-Methoxy-2,3-dihydro-3-hydroxytabersonine. rxn04087, no gene assigned.
- (Gal)1(GalNAc)1(GlcNAc)1(Ser/Thr)1 + UDP-N-acetylglucosamine <-> (Gal)1(GalNAc)1(GlcNAc)2 + UDP. R05901 (EC 2.4.1.146), no gene assigned.
- PA5 + CMP-N-acetylneuraminate <-> HpxB1 + CMP. R05905 (EC 2.4.3.1), no gene assigned.
- PA4 + CMP-N-acetylneuraminate <-> HpxB1 + CMP. R05906 (EC 2.4.3.1), no gene assigned.
- (Gal)2(GalNAc)2(GlcA)2(Xyl)1(Ser)1 + UDPglucuronate <-> (Gal)2(GalNAc)2(GlcA)3(Xyl)1 + UDP. R05933 (EC 2.4.1.226), no gene assigned.
- (Gal)2(GalNAc)2(GlcA)3(Xyl)1 + UDP-N-acetyl-D-galactosamine <-> (Gal)2(GalNAc)3(GlcA)3(Xyl)1(Ser)1 + UDP. R05934 (EC 2.4.1.175), no gene assigned.
- GA1 + CMP-N-acetylneuraminate <-> GM1 + CMP. CMP-N-acetylneuraminate:alpha-N-acetylneuraminyl-2,3-beta-D- (EC 2.4.3.9), no gene assigned.
- Lc4Cer + UDP-N-acetylglucosamine <-> (Gal)2(Glc)1(GlcNAc)2(Cer)1 + UDP. R06013 (EC 2.4.1.150), no gene assigned.
- (Man)4 + UDP-N-acetylglucosamine <-> (GlcNAc)1(Man)4 + UDP. R06014 (EC 2.4.1.138), no gene assigned.
- (GlcNAc)4(Man)3(Asn)1 + GDP-L-fucose <-> (GlcNAc)4(LFuc)1(Man)3(Asn)1 + GDP. UDP-glucose:hydroquinone-O-b-D-glucosyltransferase (EC 2.4.1.214), no gene assigned.
- beta-D-Mannosylphosphodecaprenol + 1,6-alpha-D-Mannosyloligosaccharide <-> Decaprenol phosphate + 1,6-alpha-D-Mannosyl-1,6-alpha-D-mannosyloligosaccharide. rxn07019 (EC 2.4.1.199), no gene assigned.
- beta-D-Mannosylphosphodecaprenol + 1,6-alpha-D-Mannosyloligosaccharide [nucleus] <-> Decaprenol phosphate + G10509(n+1). R06074 (EC 2.4.1.199), no gene assigned. With undefined stoichiometry reaction
- UDP-glucose + Indoxyl <-> UDP + Indican. rxn04131 (EC 2.4.1.220), no gene assigned.
- H2O + 3-Deoxyoctulosonyl-lipopolysaccharide <-> LPS + KDO. rxn07021 (EC 3.2.1.144), no gene assigned.
- UDP-glucose + LPS <-> UDP + D-Glucosyllipopolysaccharide. UDPglucose:lipopolysaccharide glucosyltransferase (EC 2.4.1.58, 2.4.1.-), no gene assigned.
- UDP-glucose + LPS <-> UDP + alpha-D-Glucosyllipopolysaccharide. UDPglucose:arylamine N-D-glucosyltransferase (EC 2.4.1.73), no gene assigned.
- UDP-N-acetylglucosamine + LPS <-> UDP + N-Acetyl-D-glucosaminyllipopolysaccharide. UDP-N-acetyl-D-glucosamine:lipopolysaccharide N-acetylglucosaminyltransferase (EC 2.4.1.56), no gene assigned.
- H2O + 2,1' dianhydride <-> Inulobiose. Bis-D-fructose-2',1:2,1'-dianhydride fructohydrolase (EC 4.2.1.179), no gene assigned.
- NADP + 3beta-Hydroxy-5beta-pregnane-20-one <-> NADPH + H+ + 5beta-Pregnane-3,20-dione. 3beta-hydroxy-5beta-steroid:NADP+ 3-oxidoreductase (EC 1.1.1.277), no gene assigned.
- (MurNAc)1(D-Ala-D-Ala-Lys-D-Glu-Ala)1(PP-Und)1 + UDP-N-acetylglucosamine <-> (GlcNAc)1(MurNAc)1(D-Ala-D-Ala-Lys-D-Glu-Ala)1(PP-Und)1 + UDP. R06172 (EC 2.4.1.227), no gene assigned.
- (MurNAc)1(D-Ala-D-Ala-Lys-gamma-D-Glu-Ala)1(PP-Und)1 + UDP-N-acetylglucosamine <-> (GlcNAc)1(MurNAc)1(D-Ala-D-Ala-Lys-gamma-D-Glu-Ala)1(PP-Und)1 + UDP. R06173 (EC 2.4.1.227), no gene assigned.
- (MurNAc)1(D-Ala-D-Ala-A2pm-gamma-D-Glu-Ala)1(PP-Und)1 + UDP-N-acetylglucosamine <-> (GlcNAc)1(MurNAc)1(D-Ala-D-Ala-A2pm-gamma-D-Glu-Ala)1(PP-Und)1 + UDP. R06174_c (EC 2.4.1.227), no gene assigned.
- (Rib-ol)1(*)2(P)1 + UDP-glucose <-> (Glc)1(Rib-ol)1(*)2(P)1 + UDP. UDP-glucose:poly(ribitol-phosphate) beta-D-glucosyltransferase (EC 2.4.1.53), no gene assigned.
- (Rib-ol)1(*)2(P)1 + UDP-N-acetylglucosamine <-> (GlcNAc)1(Rib-ol)1(*)2(P)1 + UDP. UDP-N-acetyl-D-glucosamine:poly(ribitol-phosphate) alpha-N-acetylglucosaminyltransferase (EC 2.4.1.70), no gene assigned.
- NADPH + H+ + 2 Farnesyldiphosphate <-> NADP + 2 PPi + Supraene. squalene synthase (EC 2.5.1.21), no gene assigned.
- H2O + FAD + Supraene <-> FADH2 + C21116. squalene:FAD oxidoreductase (hydroxylating) (EC 1.17.8.1), no gene assigned.
- H2O + Presqualene diphosphate <-> PPi + C21116. presqualene-diphosphate diphosphate-lyase (adding water; hydroxysqualene-forming) (EC 4.2.3.156), no gene assigned.
- Supraene <-> Hopanoid. rxn06267, no gene assigned. General reaction
- (Gal)2(GalNAc)3(Neu5Gc)1(Ser/Thr)1 + CMP-N-acetylneuraminate <-> (Gal)2(GalNAc)3(Neu5Ac)1(Neu5Gc)1(Ser/Thr)1 + CMP. R06273 (EC 2.4.3.3), no gene assigned.
- (Gal)2(GalNAc)3(Neu5Ac)1(Neu5Gc)1(Ser/Thr)1 + CMP-N-acetylneuraminate <-> (Gal)2(GalNAc)3(Neu5Ac)2(Neu5Gc)1(Ser/Thr)1 + CMP. R06274 (EC 2.4.99.-), no gene assigned.
- NAD + 2 Mycothiol <-> NADH + H+ + Mycothione. mycothiol:NAD(P)+ oxidoreductase; (EC 1.8.1.15), no gene assigned.
- NADP + 2 Mycothiol <-> NADPH + H+ + Mycothione. mycothiol:NAD(P)+ oxidoreductase (EC 1.8.1.15), no gene assigned.
- dTDP-4-oxo-L-rhamnose <-> dTDP-4-oxo-2,6-dideoxy-L-mannose. rxn04306, no gene assigned.
- dTDP-4-oxo-2,6-dideoxy-alpha-D-glucose <-> dTDP-D-olivose. rxn04307, no gene assigned.
- O2 + beta-Amyrin <-> Soyasapogenol B. rxn04362, no gene assigned.
- UDPglucuronate + Soyasapogenol B <-> UDP + (3beta,22beta)-22,24-dihydroxyolean-12-en-3-yl beta-D-glucopyranosiduronate. UDP-D-glucuronate:soyasapogenol 3-O-D-glucuronosyltransferase (EC 2.4.1.262), no gene assigned.
- Eicosapentaenoic acid <-> (5Z,7E,9E,14Z,17Z)-Eicosapentaenoate. (5Z,8Z,11Z,14Z,17Z)-icosapentaenoate Delta8,11-Delta7,9-isomerase (trans-double-bond-forming) (EC 5.3.3.13), no gene assigned.
- Naringenin <-> Genistein. rxn04408, no gene assigned.
- Liquiritigenin <-> Daidzein. rxn04409, no gene assigned.
- NADPH + H+ + Dehydroferreirin <-> NADP + Ferreirin. ferreirin:NADP+ oxidoreductase (EC 1.3.1.45), no gene assigned.
- NADPH + O2 + H+ + 2-Hydroxycyclohexan-1-one <-> H2O + NADP + 1-Oxa-2-oxo-3-hydroxycycloheptane. rxn04472 (EC 1.14.13.22), no gene assigned.
- 2 -[(1R,3S)-5,6,9,10-tetrahydroxy-1-methyl-1H,3H,4H-naphtho[2,3-c]pyran-3-yl]acetate <-> Actinorhodin. rxn04529, no gene assigned.
- 2 NADPH + O2 + 2 H+ + Apigenin <-> H2O + 2 NADP + 2-Hydroxy-2,3-dihydrogenistein. apigenin,NADPH:oxygen oxidoreductase (isoflavanone-forming), no gene assigned.
- Pelargonidin 3-glucoside <-> Bisdemalonylsalvianin. rxn04613, no gene assigned.
- H2O + 1-Phosphatidyl-1D-myo-inositol 3,4-bisphosphate -> Phosphate + Phosphatidylinositol 4-phosphate. 1-phosphatidyl-1D-myo-inositol 3,4-bisphosphate 3-phosphohydrolase (EC 3.1.3.64), no gene assigned.
- H2O + Phosphatidylinositol 4-phosphate -> 1,2-Diacyl-sn-glycerol + Inositol 1,4-bisphosphate. 1-phosphatidyl-1D-myo-inositol-4-phosphate inositolbisphosphohydrolase (EC 3.1.4.11), no gene assigned.
- alpha-Carotene <-> Lutein. rxn07176, no gene assigned.
- Lutein <-> C21836. lutein Delta4-Delta5-isomerase (EC 5.3.3.22), no gene assigned.
- ATP + Lombricine <-> ADP + N-Phospholombricine. rxn04785 (EC 2.7.3.5), no gene assigned.
- (GlcNAc)2(Man)9(Asn)1 + GDP-mannose <-> GDP + (GlcNAc)2(Man)8(Asn)1. GDP-mannose:N-linked oligosaccharide alpha-1,6-D-mannosyltransferase (EC 2.4.1.232), no gene assigned.
- GDP-4-dehydro-D-rhamnose <-> GDP-4-keto-6-L-deoxygalactose. rxn04865 (EC 1.1.1.271), no gene assigned.
- NADPH + H+ + GDP-4-keto-6-L-deoxygalactose <-> NADP + GDP-L-fucose. rxn04866 (EC 1.1.1.271), no gene assigned.
- GDP-L-fucose + beta-D-Galactosyl-1,4-N-acetyl-D-glucosaminyl-R <-> GDP + 1,4-beta-D-Galactosyl-(alpha-1,3-L-fucosyl)-N-acetyl-D-glucosaminyl- R. GDP-L-fucose:1,4-beta-D-galactosyl-N-acetyl-D-glucosaminyl-R 3-L-fucosyltransferase (EC 2.4.1.152), no gene assigned.
- GDP-L-fucose + beta-D-Galactosyl-R <-> GDP + alpha-L-Fucosyl-(1->2)-D-galactosyl-R. GDP-L-fucose:beta-D-galactosyl-R 2-fucosyltransferase (EC 2.4.1.69), no gene assigned.
- UDP-N-acetyl-D-galactosamine + alpha-L-Fucosyl-(1->2)-D-galactosyl-R <-> UDP + N-Acetyl-alpha-D-galactosaminyl-(1,3)-[alpha-L-fucosyl-(1,2)]-D- galactoside. UDP-N-acetyl-D-galactosamine:glycoprotein-alpha-L-fucosyl-(1,2)-D-galactose 3-N-acetyl-D-galactosaminyltransferase (EC 2.4.1.40), no gene assigned.
- GDP-L-fucose + beta-D-Galactosyl-1,4-N-acetyl-D-glucosaminyl-R <-> GDP + C21494. GDP-beta-L-fucose:beta-D-galactosyl-(1->4)-N-acetyl-beta-D-glucosaminyl-R alpha-(1,2)-L-fucosyltransferase (configuration-inverting) (EC 2.4.1.344), no gene assigned.
- (Gal)2(GalNAc)1(GlcNAc)1 + 2 UDP-N-acetylglucosamine <-> (Gal)2(GalNAc)1(GlcNAc)3 + 2 UDP. R07131 (EC 2.4.1.-), no gene assigned.
- NADP + 3beta-Hydroxy-5alpha-pregnane-20-one <-> NADPH + H+ + 5alpha-Pregnane-3,20-dione. 3beta-hydroxy-5alpha-steroid:NADP+ 3-oxidoreductase (EC 1.1.1.278), no gene assigned.
- NADP + S-(Hydroxymethyl)glutathione <-> NADPH + H+ + S-Formylglutathione. S-(hydroxymethyl)glutathione:NADP+ oxidoreductase (EC 1.1.1.284), no gene assigned.
- NAD + L-Iditol; (2R,3S,4S,5R)-Hexane-1,2,3,4,5,6-hexol <-> NADH + H+ + L-Sorbose. L-iditol:NAD+ 2-oxidoreductase (EC 1.1.1.14), no gene assigned.
- NAD + D-threo-Aldose <-> NADH + H+ + (2S,3R)-Aldono-1,5-lactone. D-threo-aldose:NAD+ 1-oxidoreductase (EC 1.1.1.122), no gene assigned.
- O2 + L-2-Hydroxyphytanate <-> H2O2 + 2-Oxophytanate. L-2-hydroxyphytanate:oxygen 2-oxidoreductase (EC 1.1.3.27), no gene assigned.
- NADH + O2 + H+ <-> NAD + H2O2. NADH:oxygen oxidoreductase (EC 1.6.3.1, 1.6.3.3), no gene assigned.
- NADPH + O2 + H+ <-> NADP + H2O2. NADPH:oxygen oxidoreductase (EC 1.6.3.1), no gene assigned.
- NADPH + O2 + H+ + 2,3,5,6-Tetrachlorophenol <-> H2O + NADP + Tetrachlorohydroquinone. tetrachlorophenol,NADPH:oxygen oxidoreductase (hydroxylating) (EC 1.14.13.50), no gene assigned.
- NADPH + O2 + H+ + Ketosteroid <-> H2O + NADP + Steroid ester. ketosteroid,NADPH:oxygen oxidoreductase (20-hydroxylating,ester-producing) (EC 1.14.13.54), no gene assigned.
- NADPH + O2 + H+ + Ketosteroid <-> H2O + NADP + Steroid lactone. ketosteroid,NADPH:oxygen oxidoreductase (20-hydroxylating, side-chain cleaving/17-hydroxylating, lactonizing) (EC 1.14.13.54), no gene assigned.
- NADH + O2 + H+ + Propene <-> H2O + NAD + 1,2-Epoxypropane. alkene,NADH:oxygen oxidoreductase (EC 1.14.13.69), no gene assigned.
- O2 + Isosalipurpol <-> H2O + Aureusidin. 2',4,4',6'-tetrahydroxychalcone:oxygen oxidoreductase (EC 1.21.3.6), no gene assigned.
- O2 + 2 Eriodictyol chalcone <-> 2 H2O + 2 Aureusidin. 2',3,4,4',6'-pentahydroxychalcone:oxygen oxidoreductase (EC 1.21.3.6), no gene assigned.
- Aureusidin <-> Bracteatin. rxn07801, no gene assigned.
- O2 + Eriodictyol chalcone <-> H2O + Bracteatin. 2',3,4,4',6'-pentahydroxychalcone:oxygen oxidoreductase (EC 1.21.3.6), no gene assigned.
- UDP-N-acetylglucosamine + 6-(alpha-D-Mannosyl)-beta-D-mannosyl-R <-> UDP + 6-(2-[N-Acetyl-beta-D-glucosaminyl]-alpha-D-mannosyl)-beta-D- mannosyl-R. UDP-N-acetyl-D-glucosamine:6-(alpha-D-mannosyl)-beta-D-mannosyl-glycoprotein 2-beta-N-acetyl-D-glucosaminyltransferase (EC 2.4.1.143), no gene assigned.
- UDP-N-acetylglucosamine + 6-(2-[N-Acetyl-beta-D-glucosaminyl]-alpha-D-mannosyl)-beta-D- mannosyl-R <-> UDP + 6-(2,6-Bis[N-acetyl-beta-D-glucosaminyl]-alpha-D-mannosyl)-beta-D- mannosyl-R. UDP-N-acetyl-D-glucosamine:6-[2-(N-acetyl-beta-D-glucosaminyl)-alpha-D-mannosyl]-glycoprotein 6-beta-N-acetyl-D-glucosaminyltransferase (EC 2.4.1.155), no gene assigned.
- UDP-N-acetylglucosamine + beta-D-Mannosyl-R <-> UDP + 4-(N-Acetyl-beta-D-glucosaminyl)-beta-D-mannosyl-R. UDP-N-acetyl-D-glucosamine:beta-D-mannosyl-glycoprotein 4-beta-N-acetyl-D-glucosaminyltransferase (EC 2.4.1.144), no gene assigned.
- UDP-glucose + Anthocyanin <-> UDP + Anthocyanin 3'-O-beta-D-glucoside. UDP-glucose:anthocyanin 3'-O-beta-D-glucosyltransferase (EC 2.4.1.238), no gene assigned.
- H2O + 5'-Ribonucleotide <-> Phosphate + Ribonucleoside. 5'-ribonucleotide phosphohydrolase (EC 3.1.3.5), no gene assigned.
- H2O + 3'-Ribonucleotide <-> Phosphate + Ribonucleoside. 3'-ribonucleotide phosphohydrolase (EC 3.1.3.6), no gene assigned. General reaction
- H+ + 4-Hydroxyphenylacetate <-> CO2 + p-Cresol. 4-hydroxyphenylacetate carboxy-lyase (EC 4.1.1.83), no gene assigned.
- NADPH + O2 + H+ + p-Cresol <-> H2O + NADP + 4-Methylcatechol. 4-cresol,NADPH:oxogen oxidoreductase (2-hydroxylating) (EC 1.14.13.7), no gene assigned.
- D-Dopachrome <-> CO2 + DHI. D-dopachrome carboxy-lyase (EC 4.1.1.84), no gene assigned.
- CO2 + DHI <-> Leucodopachrome. rxn03338 (EC 4.1.1.-), no gene assigned.
- (S)-3-Hydroxyacyl-CoA <-> H2O + trans-3-Enoyl-CoA. (3S)-3-hydroxyacyl-CoA hydro-lyase (EC 4.2.1.17), no gene assigned.
- 7alpha,12alpha-Dihydroxy-3-oxochol-4-enoate <-> H2O + 12alpha-Hydroxy-3-oxochola-4,6-dienoate. 7alpha,12alpha-dihydroxy-3-oxochol-4-enoate hydro-lyase (EC 4.2.1.106), no gene assigned.
- alpha-Maltose <-> Maltose. maltose 1-epimerase (EC 5.1.3.21), no gene assigned.
- UDP-glucose + Isoflavone <-> UDP + Isoflavone 7-O-beta-D-glucoside. UDP-glucose:isoflavone 7-O-beta-D-glucosyltransferase (EC 2.4.1.170), no gene assigned.
- UDP-N-acetylglucosamine + beta-D-Glucuronosyl-(1->4)-N-acetyl-alpha-D-glucosaminylproteoglycan <-> UDP + N-Acetyl-alpha-D-glucosaminyl-(1->4)-beta-D-glucuronosyl-(1->4)-N- acetyl-alpha-D-glucosaminylproteoglycan. UDP-N-acetyl-D-glucosamine:beta-D-glucuronosyl-(1->4)-N-acetyl-alpha-D-glucosaminyl-proteoglycan 4-alpha-N-acetylglucosaminyltransferase (EC 2.4.1.224), no gene assigned.
- UDPglucuronate + N-Acetyl-alpha-D-glucosaminyl-(1->4)-beta-D-glucuronosylproteoglycan <-> UDP + beta-D-Glucuronosyl-(1->4)-N-acetyl-alpha-D-glucosaminyl-(1->4)- beta-D-glucuronosylproteoglycan. UDP-alpha-D-glucuronate:N-acetyl-alpha-D-glucosaminyl-(1->4)-beta-D-glucuronosyl-proteoglycan 4-beta-glucuronosyltransferase (EC 2.4.1.225), no gene assigned.
- UDPglucuronate + N-Acetyl-beta-D-galactosaminyl-(1->4)-beta-D- glucuronosylproteoglycan <-> UDP + beta-D-Glucuronosyl-(1->3)-N-acetyl-beta-D-galactosaminyl-(1->4)- beta-D-glucuronosylproteoglycan. alpha-D-glucuronate:N-acetyl-beta-D-galactosaminyl-(1->4)-beta-D-glucuronosyl-proteoglycan 3-beta-glucuronosyltransferase (EC 2.4.1.226), no gene assigned.
- NADH + H+ + (S)-usnate <-> NAD + 2-Acetyl-6-(3-acetyl-2,4,6-trihydroxy-5-methylphenyl)-3-hydroxy-6- methyl-2,4-cyclohexadien-1-one. reduced-(S)-usnate:NAD+ oxidoreductase (ether-bond-forming) (EC 1.1.1.199), no gene assigned.
- NAD + n-Alkanal <-> NADH + H+ + Alk-2-enal. n-alkanal:NAD+ 2-oxidoreductase (EC 1.3.1.74), no gene assigned.
- NADP + n-Alkanal <-> NADPH + H+ + Alk-2-enal. n-alkanal:NADP+ 2-oxidoreductase (EC 1.3.1.74, 1.3.1.102), no gene assigned.
- O2 + D-Tryptophan <-> N-Formyl-D-kynurenine. D-tryptophan:oxygen 2,3-oxidoreductase (decyclizing) (EC 1.13.11.52), no gene assigned.
- H2O + (9S,10S)-10-Hydroxy-9-(phosphonooxy)octadecanoate <-> Phosphate + (9S,10S)-9,10-Dihydroxyoctadecanoate. (9S,10S)-10-hydroxy-9-(phosphonooxy)octadecanoate phosphohydrolase (EC 3.1.3.76), no gene assigned.
- Sda antigen - related compound + UDP-N-acetyl-D-galactosamine <-> Sda antigen + UDP. R07609 (EC 2.4.1.165), no gene assigned.
- (GlcNAc)4(Man)3 + UDP-N-acetyl-D-galactosamine <-> (GalNAc)1(GlcNAc)4(Man)3 + UDP. R07610 (EC 2.4.1.244), no gene assigned.
- (GalNAc)1(GlcNAc)4(Man)3 + UDP-N-acetyl-D-galactosamine <-> (GalNAc)2(GlcNAc)4(Man)3 + UDP. R07611 (EC 2.4.1.244), no gene assigned.
- H2O2 + Reactive black 5 <-> 2 H2O + Oxidized reactive black 5. reactive-black-5:hydrogen-peroxide oxidoreductase (EC 1.11.1.16), no gene assigned.
- (Gal)1(GalNAc)1(GlcNAc)1(Ser/Thr)1 + UDP-N-acetyl-D-galactosamine <-> UDP + (Gal)1(GalNAc)2(GlcNAc)1(Ser/Thr)1. R07614 (EC 2.4.1.313), no gene assigned.
- (Gal)2(GlcNAc)2(S)2 + UDP-N-acetyl-D-galactosamine <-> UDP + (Gal)2(GlcNAc)3(S)2. R07615 (EC 2.4.1.-), no gene assigned.
- (Gal)2(GlcNAc)2(S)3 + UDP-N-acetyl-D-galactosamine <-> UDP + (Gal)2(GlcNAc)3(S)3. R07616 (EC 2.4.1.-), no gene assigned.
- (Gal)1(GalNAc)1(GlcNAc)1(Ser/Thr)1 + UDP-galactose <-> UDP + (Gal)2(GalNAc)1(GlcNAc)1(Ser/Thr)1. R07617 (EC 2.4.1.-), no gene assigned.
- (GlcNAc)4(Man)3(Asn)1 + UDP-N-acetylglucosamine <-> UDP + (GlcNAc)5(Man)3(Asn)1. R07622 (EC 2.4.1.-), no gene assigned.
- UDP-N-acetylglucosamine + (GlcNAc)5(Man)3(Asn)1 <-> UDP + (GlcNAc)6(Man)3(Asn)1. R07624 (EC 2.4.1.-), no gene assigned.
- UDP-N-acetylglucosamine + (GlcNAc)5(Man)3(Asn)1 <-> UDP + (GlcNAc)6(Man)3(Asn)1. R07625 (EC 2.4.1.-), no gene assigned.
- (GlcNAc)4(Man)3(Asn)1 + UDP-N-acetylglucosamine <-> UDP + (GlcNAc)5(Man)3(Asn)1. R07623 (EC 2.4.1.-), no gene assigned.
- H2O + cis-Stilbene oxide <-> (+)-(1R,2R)-1,2-Diphenylethane-1,2-diol. cis-stilbene-oxide hydrolase (EC 3.3.2.9), no gene assigned.
- FAD <-> AMP + Riboflavin cyclic-4',5'-phosphate. FAD AMP-lyase (cyclic-FMN-forming) (EC 4.6.1.15), no gene assigned.
- 2 Farnesyldiphosphate <-> 2 PPi + Dehydrosqualene. farnesyl-diphosphate:farnesyl-diphosphate farnesyltransferase (4,4'-diapophytoene forming) (EC 2.5.1.96), no gene assigned.
- 4 FAD + Dehydrosqualene <-> 4 FADH2 + (4E,6E,8E,10E,12E,14E,16E,18E,20E)-2,6,10,15,19,23-hexamethyltetracosa-2,4,6,8,10,12,14,16,18,20,22-undecaene. 4,4'-diapophytoene:FAD oxidoreductase (EC 1.3.8.2), no gene assigned.
- FAD + Dehydrosqualene <-> FADH2 + (6E,8E,10E,12E,14E,18E)-2,6,10,15,19,23-hexamethyltetracosa-2,6,8,10,12,14,18,22-octaene. 4,4'-diapophytoene:FAD oxidoreductase (EC 1.3.8.2), no gene assigned.
- FAD + (6E,8E,10E,12E,14E,18E)-2,6,10,15,19,23-hexamethyltetracosa-2,6,8,10,12,14,18,22-octaene <-> FADH2 + (6E,8E,10E,12E,14E,16E,18E)-2,6,10,15,19,23-hexamethyltetracosa-2,6,8,10,12,14,16,18,22-nonaene. 4,4'-diapophytoene:FAD oxidoreductase (EC 1.3.8.2), no gene assigned.
- FAD + (6E,8E,10E,12E,14E,16E,18E)-2,6,10,15,19,23-hexamethyltetracosa-2,6,8,10,12,14,16,18,22-nonaene <-> FADH2 + 4,4'-Diaponeurosporene. 4,4'-diapophytoene:FAD oxidoreductase (EC 1.3.8.2), no gene assigned.
- 2 NADPH + O2 + 2 H+ + 7,4'-Dihydroxyflavone <-> H2O + 2 NADP + 2,7,4'-Trihydroxyisoflavanone. 7,4'-dihydroxyflavone,NADPH:oxygen oxidoreductase, no gene assigned.
- Myxocoxanthin <-> Deinoxanthin. rxn07652, no gene assigned.
- 13(S)-HPOT <-> H2O + Etherolenic acid. rxn07661, no gene assigned.
- 2 GTP <-> 2 PPi + cdiGMP. GTP:GTP guanylyltransferase (EC 2.7.7.65), no gene assigned.
- H2O + cdiGMP <-> 5'-Phosphoguanylyl(3'->5')guanosine. cyclic bis(3->5')diguanylate 3-guanylylhydrolase (EC 3.1.4.52), no gene assigned.
- ATP + fructoselysine <-> ADP + Fructoselysine 6-phosphate. ATP:D-fructosyl-L-lysine 6-phosphotransferase (EC 2.7.1.218), no gene assigned.
- Isovitexin <-> Isovitexin 2''-O-arabinoside. rxn11512, no gene assigned.
- Farnesol <-> Farnesal. rxn11531, no gene assigned.
- Ribose <-> beta-D-Ribofuranose. D-ribose pyranase (EC 5.4.99.62), no gene assigned.
- UDP-glucose + N6-Alkylaminopurine <-> UDP + N6-Alkylaminopurine-9-beta-D-glucoside. UDP-glucose:N6-alkylaminopurine 9-glucosyltransferase (EC 2.4.1.118), no gene assigned.
- Geranyldiphosphate <-> PPi + Car-3-ene. rxn12057, no gene assigned.
- H2O + Evodin <-> Limonoate A-ring-lactone. limonin-D-ring-lactone lactonohydrolase (EC 3.1.1.36), no gene assigned.
- UDP-glucose + Sinapate <-> UDP + 1-Sinapoyl-D-glucose. UDPglucose:sinapate 4-O-beta-D-glucosyltransferase (EC 2.4.1.126), no gene assigned.
- NAD + D-Gulitol <-> NADH + H+ + L-Fructose. L-glucitol:NAD+ 2-oxidoreductase (EC 1.1.1.15), no gene assigned.
- 2 H2O + Farnesyldiphosphate <-> PPi + Acetone + Geosmin. (2E,6E)-farnesyl-diphosphate diphosphate-lyase (adding water;acetone-geosmin-forming) (EC 4.1.99.16, 4.2.3.22), no gene assigned.
- NADP + D-Threitol <-> NADPH + H+ + D-Erythrulose. D-threitol:NADP+ oxidoreductase (EC 1.1.1.162), no gene assigned.
- NAD + D-Threitol <-> NADH + H+ + D-Erythrulose. D-threitol:NAD+ oxidoreductase (EC 1.1.1.403), no gene assigned.
- ATP + D-Erythrulose <-> ADP + D-Erythrulose 4-phosphate. ATP:D-erythrulose 4-phosphotransferase (EC 2.7.1.210), no gene assigned.
- Erythrulose 1-phosphate <-> D-Erythrulose 4-phosphate. L-erythrulose-1-phosphate isomerase (EC 5.3.1.33), no gene assigned.
- dTDP 1-ester with (6S)-5,6-dihydro-4-hydroxy-6-methyl-5-oxo-2H-pyran <-> dTDP-3,4-dioxo-2,6-dideoxy-L-glucose. R08591, no gene assigned.
- Farnesyldiphosphate <-> (2Z,6E)-Farnesyl diphosphate. 2-trans,6-trans-farnesyl-diphosphate 2-cis-trans-isomerase, no gene assigned.
- (2Z,6E)-Farnesyl diphosphate <-> PPi + (-)-gamma-Cadinene. (2Z,6E)-farnesyl-diphosphate diphosphate-lyase [(-)-gamma-cadinene-forming] (EC 4.2.3.62), no gene assigned.
- (2Z,6E)-Farnesyl diphosphate <-> PPi + C22908. (2Z,6E)-farnesyl-diphosphate diphosphate-lyase (cyclizing, (+)-2-epi-prezizaene-forming) (EC 4.2.3.226), no gene assigned.
- (2Z,6E)-Farnesyl diphosphate <-> PPi + C22909. (2Z,6E)-farnesyl-diphosphate diphosphate-lyase (cyclizing, (-)-alpha-cedrene-forming) (EC 4.2.3.227), no gene assigned.
- O2 + 2 o-Aminophenol <-> 2 H2O + 2 1,2-Benzoquinone monoimine. 2-aminophenol:oxygen oxidoreductase (EC 1.10.3.4), no gene assigned.
- T-T dimer <-> Two thymine residues (in DNA). deoxyribocyclobutadithymine thymine-lyase (EC 4.1.99.3), no gene assigned.
- Carboxyphosphonoenolpyruvate <-> Carboxyphosphonopyruvate. 1-carboxyvinyl carboxyphosphonate phosphorylmutase (EC 2.7.8.23), no gene assigned.
- Carboxyphosphonopyruvate <-> CO2 + (Hydroxyphosphinyl)pyruvate. carboxyphosphonopyruvate carboxy-lyase (EC 2.7.8.23), no gene assigned.
- NADP + L-Idonate <-> NADPH + H+ + L-Sorbosonate. L-idonate:NADP+ 2-oxidoreductase (EC 1.1.1.215), no gene assigned.
- O2 + 8'-apo-beta-Carotenol <-> 14'-apo-beta-Carotenal + 7-Hydroxy-6-methylhepta-3,5-dienal. 8'-apo-beta-carotenol:O2 oxidoreductase (EC 1.13.11.67), no gene assigned.
- NAD + Menth-8-en-2-ol <-> NADH + H+ + Menth-8-en-2-one. menth-8-en-2-ol:NAD+ oxidoreductase (EC 1.1.1.296), no gene assigned.
- NAD + Menth-8-ene-1,2-diol <-> NADH + H+ + 1-Hydroxymenth-8-en-2-one. menth-8-ene-1,2-diol:NAD+ oxidoreductase (EC 1.1.1.297), no gene assigned.
- 2 DMAPP <-> PPi + Chrysanthemyl diphosphate. dimethylallyl-diphosphate:dimethylallyl-diphosphate dimethylallyltransferase (chrysanthemyl-diphosphate-forming) (EC 2.5.1.67), no gene assigned.
- 2 DMAPP <-> PPi + Lavandulyl diphosphate. dimethylallyl-diphosphate:dimethylallyl-diphosphate dimethylallyltransferase (lavandulyl-diphosphate-forming) (EC 2.5.1.69), no gene assigned.
- DMAPP + Naringenin <-> PPi + Flavaprenin. dimethylallyl-diphosphate:naringenin 8-dimethylallyltransferase (EC 2.5.1.70), no gene assigned.
- ATP + N-Acetyl-D-hexosamine <-> ADP + N-Acetyl-alpha-D-hexosamine 1-phosphate. ATP:N-acetyl-D-hexosamine 1-phosphotransferase (EC 2.7.1.162), no gene assigned.
- H2O + N-Acyl-L-homoserine lactone <-> N-Acyl-L-homoserine. N-acyl-L-homoserine-lactone lactonohydrolase (EC 3.1.1.81), no gene assigned.
- H2O + 7-Isopropyl-4-methyloxepan-2-one <-> 6-Hydroxy-3,7-dimethyloctanoate. 7-isopropyl-4-methyloxepan-2-one lactonohydrolase (EC 3.1.1.83), no gene assigned.
- H2O + Phosphatidylinositol-4,5-bisphosphate -> Phosphate + 1-Phosphatidyl-1D-myo-inositol 5-phosphate. 1-phosphatidyl-1D-myo-inositol-4,5-bisphosphate 4-phosphohydrolase (EC 3.1.3.78), no gene assigned.
- ATP + Gentamicin A <-> PPi + 2''-Adenylylgentamicin A. ATP:gentamicin-A 2''-adenylyltransferase (EC 2.7.7.46), no gene assigned.
- 2-Oxo-4-hydroxy-5-aminovalerate <-> NH3 + 2,5-Dioxopentanoate. 2-oxo-4-hydroxy-5-aminovalerate hydro-lyase (deaminating; 2,5-dioxopentanoate-forming), no gene assigned.
- ATP + 2 CTP + tRNA precursor <-> 3 PPi + tRNA with a 3' CCA end. CTP,CTP,ATP:tRNA cytidylyl,cytidylyl,adenylyltransferase (EC 2.7.7.72), no gene assigned.
- ATP + tRNA with a 3' CC <-> PPi + tRNA with a 3' CCA end. ATP:tRNA adenylyltransferase (EC 2.7.7.72), no gene assigned.
- CTP + tRNA precursor <-> PPi + tRNA with a 3' cytidine. CTP:tRNA cytidylyltransferase (EC 2.7.7.72), no gene assigned.
- CTP + tRNA with a 3' cytidine <-> PPi + tRNA with a 3' CC. CTP:tRNA cytidylyltransferase (EC 2.7.7.72), no gene assigned.
- UDPglucuronate + Aglycon <-> UDP + Acceptor beta-D-glucuronoside. UDPglucuronate beta-D-glucuronosyltransferase (acceptor-unspecific) (EC 2.4.1.17), no gene assigned.
- Farnesyldiphosphate <-> PPi + Zingiberene. (2E,6E)-farnesyl-diphosphate diphosphate-lyase (zingiberene-forming) (EC 4.2.3.65), no gene assigned.
- H2O + Farnesyldiphosphate <-> PPi + beta-Eudesmol. (2E,6E)-farnesyl-diphosphate diphosphate-lyase (beta-eudesmol-forming) (EC 4.2.3.68), no gene assigned.
- H2O + Ciratin <-> Hesperetin + Rutinose. hesperetin 7-(6-O-alpha-L-rhamnopyranosyl-beta-D-glucopyranoside) 6-O-alpha-rhamnopyranosyl-beta-glucohydrolase (EC 3.2.1.168), no gene assigned.
- Farnesyldiphosphate <-> PPi + (+)-Germacrene D. (2E,6E)-farnesyl-diphosphate diphosphate-lyase [(+)-germacrene-D-forming] (EC 4.2.3.77), no gene assigned.
- NAD + 2 GASH <-> NADH + H+ + (2S,2'S)-5,5'-[disulfanediylbis({(2R)-3-[(2-amino-2-oxoethyl)amino]-3-oxopropane-1,2-diyl}imino)]bis(2-azaniumyl-5-oxopentanoate). glutathione amide:NAD+ oxidoreductase (EC 1.8.1.16), no gene assigned.
- H2O2 + 2 GASH <-> 2 H2O + (2S,2'S)-5,5'-[disulfanediylbis({(2R)-3-[(2-amino-2-oxoethyl)amino]-3-oxopropane-1,2-diyl}imino)]bis(2-azaniumyl-5-oxopentanoate). glutathione amide:hydrogen-peroxide oxidoreductase (EC 1.11.1.17), no gene assigned.
- NADH + O2 + H+ + Pyrrole-2-carboxylate <-> H2O + NAD + 5-Hydroxypyrrole-2-carboxylate. pyrrole-2-carboxylate,NADH:oxygen oxidoreductase (5-hydroxylating) (EC 1.14.13.130), no gene assigned.
- ATP + CoA + 3-Hydroxybenzoate <-> PPi + AMP + 3-Hydroxybenzoyl-CoA. 3-hydroxybenzoate:CoA ligase (AMP-forming) (EC 6.2.1.37), no gene assigned.
- NADPH + O2 + H+ + Benzoyl-CoA <-> H2O + NADP + 3-Hydroxybenzoyl-CoA. benzoyl-CoA,NADPH:oxygen oxidoreductase (3-hydroxylating) (EC 1.14.13.58), no gene assigned.
- ATP + UDP-N-acetylmuramoyl-L-alanyl-D-glutamate + D-Lysine <-> ADP + Phosphate + UDP-N-acetylmuramoyl-L-alanyl-D-glutamyl-D-lysine. UDP-N-acetylmuramoyl-L-alanyl-D-glutamate:D-lysine alpha-ligase (ADP-forming) (EC 6.3.2.37), no gene assigned.
- O2 + 8'-Apo-beta-caroten-8'-al <-> Retinal + (2E,4E,6E)-2,6-Dimethylocta-2,4,6-trienedial. all-trans-8'-apo-beta-carotenal:oxygen 15,15'-oxidoreductase (bond-cleaving) (EC 1.13.11.75), no gene assigned.
- Retinal <-> 11-cis-Retinal. all-trans-retinal 11-cis-trans-isomerase, no gene assigned.
- Retinal <-> Retinene 2. rxn01535, no gene assigned. Incomplete reaction
- Retinene 2 <-> 11-cis-Dehydroretinal. rxn03416, no gene assigned.
- 11-cis-Dehydroretinal <-> Porphyropsin. rxn03418, no gene assigned. Incomplete reaction
- Retinene 2 <-> Porphyropsin. rxn03417, no gene assigned. Incomplete reaction
- Farnesyldiphosphate <-> PPi + (-)-alpha-Gurjunene. (2E,6E)-farnesyl-diphosphate diphosphate-lyase [(-)-alpha-gurjunene-forming] (EC 4.2.3.72), no gene assigned.
- Farnesyldiphosphate <-> PPi + (+)-Cubenene. (2E,6E)-farnesyl-diphosphate diphosphate-lyase [(+)-cubenene-forming] (EC 4.2.3.63), no gene assigned.
- H2O + Farnesyldiphosphate <-> PPi + (+)-Epicubenol. (2E,6E)-farnesyl-diphosphate diphosphate-lyase [(+)-epicubenol-forming] (EC 4.2.3.64), no gene assigned.
- Farnesyldiphosphate <-> PPi + (1R,4R,4aS)-4-methyl-7-methylidene-1-(propan-2-yl)-1,2,3,4,4a,5,6,7-octahydronaphthalene. (2E,6E)-farnesyl-diphosphate diphosphate-lyase (cis-muuroladiene-forming) (EC 4.2.3.67), no gene assigned.
- H2O + Farnesyldiphosphate <-> PPi + (-)-drim-7-en-11-ol. (2E,6E)-farnesyl-diphosphate diphospho-lyase [cyclising, (-)-drimenol-forming] (EC 4.2.3.194), no gene assigned.
- H2O + Farnesyldiphosphate <-> PPi + (2aS,4aS,5R,7aS,7bR)-1,1,2a,5-tetramethyldecahydro-7bH-cyclopenta[cd]inden-7b-ol. (2E,6E)-farnesyl-diphosphate diphosphohydrolase (presilphiperfolan-8beta-ol-forming) (EC 4.2.3.74), no gene assigned.
- UDP-N-acetylglucosamine + Inositol 3-phosphate <-> UDP + (1R,2S,3S,4R,5R,6S)-3-[(2-acetamido-2-deoxy-alpha-D-glucopyranosyl)oxy]-2,4,5,6-tetrahydroxycyclohexyl phosphate. UDP-N-acetyl-D-glucosamine:1D-myo-inositol 3-phosphate alpha-D-glycosyltransferase (EC 2.4.1.250), no gene assigned.
- H2O + (1R,2S,3S,4R,5R,6S)-3-[(2-acetamido-2-deoxy-alpha-D-glucopyranosyl)oxy]-2,4,5,6-tetrahydroxycyclohexyl phosphate <-> Phosphate + 1-(2-Acetamido-2-deoxy-alpha-D-glucopyranosyl)-1D-myo-inositol. 1-O-(2-acetamido-2-deoxy-alpha-D-glucopyranosyl)-1D-myo-inositol-3-phosphate phosphohydrolase (EC 3.1.3.-), no gene assigned.
- H2O + ATP + (2R)-2-{[(1R,2S,3R,4R,5R)-4-acetamido-2-hydroxy-6,8-dioxabicyclo[3.2.1]oct-3-yl]oxy}propanoate <-> ADP + 2-acetamido-3-O-[(1R)-1-carboxylatoethyl]-2-deoxy-6-O-phosphonato-beta-D-glucopyranose. ATP:1,6-anhydro-N-acetylmuramate 6-phosphotransferase (EC 2.7.1.170), no gene assigned.
- H2O + (3R)-3-carbamoylpiperazin-1-ium <-> NH3 + (2R)-piperazin-1-ium-2-carboxylate. (R)-piperazine-2-carboxamide amidohydrolase (EC 3.5.1.100), no gene assigned.
- H2O + (3S)-3-carbamoylpiperazin-1-ium <-> NH3 + (2S)-piperazin-1-ium-2-carboxylate. (S)-piperazine-2-carboxamide amidohydrolase (EC 3.5.1.101), no gene assigned.
- H2O + (2S)-2-carbamoylpyrrolidinium <-> NH3 + L-Proline. L-prolinamide amidohydrolase (EC 3.5.1.101), no gene assigned.
- ATP + L-Proline <-> PPi + C20656. R12056 (EC 6.2.1.53), no gene assigned.
- H2O + (4S)-6-{[(2R,3R,4S,5R,6R)-5-(carbamoyloxy)-4-hydroxy-6-(hydroxymethyl)-2-{[(2E,3aS,7R,7aS)-7-hydroxy-4-oxooctahydro-2H-imidazo[4,5-c]pyridin-2-ylidene]ammonio}tetrahydro-2H-pyran-3-yl]amino}-6-oxohexane-1,4-diaminium <-> (2E,4S,5S)-5-[(1R)-2-ammonio-1-hydroxyethyl]-2-{[(2R,3R,4S,5R,6R)-5-(carbamoyloxy)-3-{[(3S)-3,6-diammoniohexanoyl]amino}-4-hydroxy-6-(hydroxymethyl)tetrahydro-2H-pyran-2-yl]iminio}imidazolidine-4-carboxylate. streptothricin-F hydrolase (EC 3.5.2.19), no gene assigned.
- H2O + 2-Amino-5-nitrobenzoate <-> NH3 + 2-Hydroxy-5-nitrobenzoate. 5-nitroanthranilate aminohydrolase (EC 3.5.99.8), no gene assigned.
- O2 + 2-Hydroxy-5-nitrobenzoate <-> (2E,4E)-4-nitro-6-oxohepta-2,4-dienedioate. 5-nitrosalicylate:oxygen 1,2-oxidoreductase (decyclizing) (EC 1.13.11.64), no gene assigned.
- NAD + Red-NADPH-Hemoprotein-Reductases <-> NADH + H+ + Flavin. flavin:NAD+ oxidoreductase (EC 1.5.1.36), no gene assigned.
- 2 H2O + (2R,2'R)-2,2'-{[(5R,6R,7S,9S,11R,16R,18S,19S)-19-amino-11,16,18-trihydroxy-5,9-dimethylicosane-6,7-diyl]bis[oxy(2-oxoethane-2,1-diyl)]}dibutanedioic acid <-> (2S,3S,5R,10R,12S,14S,15R,16R)-2-amino-12,16-dimethylicosane-3,5,10,14,15-pentol + 2 tricarballylate. fumonisin B1 acylhydrolase (EC 3.1.1.87), no gene assigned.
- Copalyl diphosphate <-> PPi + 5beta,10alpha,13alpha-pimara-9(11),15-diene. ent-copalyl-diphosphate diphosphate-lyase [ent-pimara-9(11),15-diene-forming] (EC 4.2.3.31), no gene assigned.
- 9(S)-HPOD <-> H2O + (8E)-9-[(1E,3Z)-Nona-1,3-dien-1-yloxy]non-8-enoate. (8E)-9-[(1E,3E)-nona-1,3-dien-1-yloxy]non-8-enoate synthase (EC 4.2.1.121), no gene assigned.
- D-5-Monosubstituted hydantoin <-> L-5-Monosubstituted hydantoin. D-5-monosubstituted-hydantoin racemase (EC 5.1.99.5), no gene assigned.